2702.509 (emmamglass/bacterialvaginosis_interactions): Cysteine and methionine metabolism
Organism: Gardnerella vaginalis
20 reactions and 19 genes.
The model file names no subsystems; reactions are grouped by the subsystem or pathway that their identifiers have in BiGG, VMH, KEGG or MetaCyc, so a group may be only a fragment of its pathway.
Identifiers like gva:HMPREF0424_0141 are KEGG genes, often of other species, which seem to stand in for this genome's matching genes.

- Succinyl-CoA + L-Homoserine → O-Succinyl-L-homoserine + CoA in the cytosol. Homoserine O-Succinyltransferase (EC 2.3.1.46), encoded by gva:HMPREF0424_0141.
- Acetyl-CoA + L-Homoserine → O-Acetyl-L-homoserine + CoA in the cytosol. Acetyl-CoA:L-homoserine O-acetyltransferase (EC 2.3.1.31), encoded by gva:HMPREF0424_0141.
- H2S + O-Acetyl-L-homoserine → Acetate + Homocysteine in the cytosol. O-Acetyl-L-Homoserine:Hydrogen Sulfide S-(3-Amino-3-Carboxypropyl)Transferase (EC 2.5.1.49, 4.2.99.10), encoded by gva:HMPREF0424_0640.
- Homocysteine + 5-Methyltetrahydrofolate ⇌ L-Methionine + Tetrahydrofolate in the cytosol. 5-Methyltetrahydrofolate:L-homocysteine S-methyltransferase (EC 2.1.1.13), encoded by daa:AKL17_2636.
- H2O + ATP + L-Methionine → Phosphate + PPi + S-Adenosyl-L-methionine + H+ in the cytosol. Methionine Adenosyltransferase (EC 2.5.1.6), encoded by gva:HMPREF0424_0913.
- DNA cytosine + S-Adenosyl-L-methionine ⇌ DNA 5-methylcytosine + S-Adenosyl-homocysteine + H+ in the cytosol. DNA (cytosine-5-)-methyltransferase (EC 2.1.1.37), encoded by cfc:CFLV_04935 or ank:AnaeK_3948 or bka:AH68_09960.
- H2O + S-Adenosyl-homocysteine ⇌ S-Ribosylhomocysteine + Adenine in the cytosol. S-Adenosyl-L-homocysteine homocysteinylribohydrolase (EC 3.2.2.9), encoded by gva:HMPREF0424_0220.
- H2O + 5-Methylthioadenosine ⇌ 5-Methylthio-D-ribose + Adenine in the cytosol. 5'-methylthioadenosine nucleosidase (EC 3.2.2.16, 3.2.2.9), encoded by gva:HMPREF0424_0220.
- S-Ribosylhomocysteine → N-(3-Oxododecanoyl)homoserine lactone + Homocysteine in the cytosol. S-(5-deoxy-D-ribos-5-yl)-L-homocysteine homocysteine-lyase[(4S)-4,5-dihydroxypentan-2,3-dione-forming] (EC 4.4.1.21), encoded by gva:HMPREF0424_1054.
- Homocysteine + 5-Methyltetrahydropteroyltri-L-glutamate → L-Methionine + Tetrahydropteroyltri-L-glutamate in the cytosol. 5-Methyltetrahydropteroyltriglutamate---Homocysteine S-Methyltransferase (EC 2.1.1.14), encoded by gva:HMPREF0424_0934.
- Acetyl-CoA + L-Serine ⇌ CoA + O-Acetyl-L-serine in the cytosol. Serine Acetyltransferase (EC 2.3.1.30), encoded by mpl:Mpal_1220 or gvh:HMPREF9231_0552.
- H2S + O-Acetyl-L-serine → Acetate + L-Cysteine in the cytosol. Cysteine Synthase (EC 2.5.1.47, 2.5.1.65), encoded by gvg:HMPREF0421_21031 or pfla:Pflav_073950.
- Mercaptopyruvate + L-Glutamate ⇌ L-Cysteine + 2-Oxoglutarate in the cytosol. CGT (EC 2.6.1.1, 2.6.1.3), encoded by gva:HMPREF0424_1220.
- L-Cysteate + 2-Oxoglutarate ⇌ 3-Sulfopyruvate + L-Glutamate in the cytosol. L-Cysteate:2-oxoglutarate aminotransferase (EC 2.6.1.1), encoded by gva:HMPREF0424_1220.
- 3-Sulfinoalanine + 2-Oxoglutarate ⇌ 3-Sulfinopyruvate + L-Glutamate in the cytosol. 3-Sulfino-L-Alanine:2-Oxoglutarate Aminotransferase (EC 2.6.1.1), encoded by gva:HMPREF0424_1220.
- (2R)-3-Sulfolactate + NAD ⇌ NADH + H+ + 3-Sulfopyruvate in the cytosol. (R)-2-hydroxyacid:NAD+ oxidoreductase (EC 1.1.1.272, 1.1.1.337), encoded by gva:HMPREF0424_0584.
- 3-Mercaptolactate + NAD ⇌ NADH + H+ + Mercaptopyruvate in the cytosol. 3-Mercaptolactate:NAD+ oxidoreductase (EC 1.1.1.27), encoded by gva:HMPREF0424_0663.
- L-Serine ⇌ Dehydroalanine + H2O in the cytosol. L-Serine hydro-lyase (deaminating) (EC 4.3.1.17), encoded by gva:HMPREF0424_0569.
- S-Adenosylmethioninamine + Putrescine ⇌ 5-Methylthioadenosine + Spermidine + H+ in the cytosol. Putrescine Aminopropyltransferase (EC 2.5.1.16), encoded by dat:HRM2_06250.
- Spermine + H+ + 5-Methylthioadenosine ⇌ Spermidine + S-Adenosylmethioninamine in the cytosol. S-Adenosylmethioninamine:Spermidine 3-Aminopropyltransferase (EC 2.5.1.16, 2.5.1.22), encoded by dat:HRM2_06250.

Genes: gva:HMPREF0424_1220, daa:AKL17_2636, gvg:HMPREF0421_21031, pfla:Pflav_073950, cfc:CFLV_04935, ank:AnaeK_3948, bka:AH68_09960, gva:HMPREF0424_0141, gva:HMPREF0424_0934, mpl:Mpal_1220, gvh:HMPREF9231_0552, gva:HMPREF0424_0663, gva:HMPREF0424_0640, dat:HRM2_06250, gva:HMPREF0424_0220, gva:HMPREF0424_0913, gva:HMPREF0424_0569, gva:HMPREF0424_0584, gva:HMPREF0424_1054